Thiamine metabolism in Lentilactobacillus parabuchneri
Subsystem of Lactobacillus parabuchneri strain FAM23280 (Tjmoutinho/Lactobacillus), a genome-scale metabolic model of Lentilactobacillus parabuchneri. It holds 6 reactions and 8 genes.
The model file names no subsystems; reactions are grouped by the subsystem or pathway that their identifiers have in BiGG, VMH, KEGG or MetaCyc, so a group may be only a fragment of its pathway.

- ATP + Toxopyrimidine <-> ADP + H+ + 4-Amino-5-phosphomethyl-2-methylpyrimidine in the cytosol. ATP:4-amino-5-hydroxymethyl-2-methylpyrimidine 5-phosphotransferase (EC 2.7.1.49), encoded by 152331__SBML_DOT SBML_DOT__peg_._1296 or 152331__SBML_DOT SBML_DOT__peg_._402.
- ATP + H+ + 4-Amino-5-phosphomethyl-2-methylpyrimidine <-> ADP + 4-Amino-2-methyl-5-diphosphomethylpyrimidine in the cytosol. ATP:4-amino-2-methyl-5-phosphomethylpyrimidine phosphotransferase (EC 2.7.4.7), encoded by 152331__SBML_DOT SBML_DOT__peg_._1296 or 152331__SBML_DOT SBML_DOT__peg_._402.
- 4-Methyl-5--2-phosphoethyl-thiazole + 4-Amino-2-methyl-5-diphosphomethylpyrimidine <-> PPi + Thiamine phosphate in the cytosol. 2-methyl-4-amino-5-hydroxymethylpyrimidine-diphosphate:4-methyl-5-(2-phosphoethyl)-thiazole 2-methyl-4-aminopyridine-5-methenyltransferase (EC 2.5.1.3), encoded by 152331__SBML_DOT SBML_DOT__peg_._1159 or 152331__SBML_DOT SBML_DOT__peg_._401.
- ATP + H+ + Thiamine phosphate <-> ADP + TPP in the cytosol. ATP:thiamin-phosphate phosphotransferase (EC 2.7.4.16), encoded by 152331__SBML_DOT SBML_DOT__peg_._2198.
- ATP + Thiamin <-> AMP + TPP + H+ in the cytosol. ATP:thiamine diphosphotransferase (EC 2.7.6.2), encoded by 152331__SBML_DOT SBML_DOT__peg_._2136.
- ATP + 4-Methyl-5--2-hydroxyethyl-thiazole <-> ADP + H+ + 4-Methyl-5--2-phosphoethyl-thiazole in the cytosol. ATP:4-methyl-5-(2-hydroxyethyl)-thiazole 2-phosphotransferase (EC 2.7.1.50), encoded by 152331__SBML_DOT SBML_DOT__peg_._403.

Genes: 152331__SBML_DOT, SBML_DOT__peg_._1159, SBML_DOT__peg_._401, SBML_DOT__peg_._1296, SBML_DOT__peg_._402, SBML_DOT__peg_._2136, SBML_DOT__peg_._403, SBML_DOT__peg_._2198